# Cardiolipin Biosynthesis CL(18:1(9Z)/20:5(5Z,8Z,11Z,14Z,17Z)/18:2(9Z,12Z)/22:5(7Z,10Z,13Z,16Z,19Z)) (PW298861)

Organism: Mus musculus
Category: Metabolic
Propagated by homology from PW217490

## Description
Cardiolipin (CL) is an important component of the inner mitochondrial membrane where it constitutes about 20% of the total lipid composition. It is essential for the optimal function of numerous enzymes that are involved in mitochondrial energy metabolism (Wikipedia). Cardiolipin biosynthesis occurs mainly in the mitochondria, but there also exists an alternative synthesis route for CDP-diacylglycerol that takes place in the endoplasmic reticulum. This second route may supplement this pathway. All membrane-localized enzymes are coloured dark green in the image. First, dihydroxyacetone phosphate (or glycerone phosphate) from glycolysis is used by the cytosolic enzyme glycerol-3-phosphate dehydrogenase [NAD(+)] to synthesize sn-glycerol 3-phosphate. Second, the mitochondrial outer membrane enzyme glycerol-3-phosphate acyltransferase esterifies an acyl-group to the sn-1 position of sn-glycerol 3-phosphate to form 1-acyl-sn-glycerol 3-phosphate (lysophosphatidic acid or LPA). Third, the enzyme 1-acyl-sn-glycerol-3-phosphate acyltransferase converts LPA into phosphatidic acid (PA or 1,2-diacyl-sn-glycerol 3-phosphate) by esterifying an acyl-group to the sn-2 position of the glycerol backbone. PA is then transferred to the inner mitochondrial membrane to continue cardiolipin synthesis. Fourth, magnesium-dependent phosphatidate cytidylyltransferase catalyzes the conversion of PA into CDP-diacylglycerol. Fifth, CDP-diacylglycerol--glycerol-3-phosphate 3-phosphatidyltransferase synthesizes phosphatidylglycerophosphate (PGP). Sixth, phosphatidylglycerophosphatase and protein-tyrosine phosphatase dephosphorylates PGP to form phosphatidylglycerol (PG). Last, cardiolipin synthase catalyzes the synthesis of cardiolipin by transferring a phosphatidyl group from a second CDP-diacylglycerol to PG. It requires a divalent metal cation cofactor.

## Reactions among these elements
1. Dihydroxyacetone phosphate + NADH => Glycerol 3-phosphate + NAD; catalysed by Glycerol-3-phosphate dehydrogenase [NAD(+)], cytoplasmic (Gpd1)
2. CDP-DG(18:1(9Z)/20:5(5Z,8Z,11Z,14Z,17Z)) + Glycerol 3-phosphate => PGP(18:1(9Z)/20:5(5Z,8Z,11Z,14Z,17Z)) + Cytidine monophosphate; catalysed by CDP-diacylglycerol--glycerol-3-phosphate 3-phosphatidyltransferase, mitochondrial
3. Oleoyl-CoA + Glycerol 3-phosphate => Coenzyme A + LysoPA(18:1(9Z)/0:0); catalysed by Glycerol-3-phosphate acyltransferase (Gpam), glycerol-3-phosphate acyltransferase
4. LysoPA(18:1(9Z)/0:0) + Eicosapentaenoyl-CoA => Coenzyme A + PA(18:1(9Z)/20:5(5Z,8Z,11Z,14Z,17Z)); catalysed by 1-Acyl-sn-glycerol-3-phosphate acyltransferase epsilon

## Proteins
Glycerol-3-phosphate dehydrogenase [NAD(+)], cytoplasmic (Gpd1, P13707); Glycerol-3-phosphate dehydrogenase [NAD(+)], cytoplasmic (Gpd1, Q5DTS5); 1-Acyl-sn-glycerol-3-phosphate acyltransferase epsilon (Agpat5, Q9D1E8); 1-acyl-sn-glycerol-3-phosphate acyltransferase epsilon (Agpat5, Q8CGN6); Phosphatidate cytidylyltransferase 2 (Cds2, Q99L43); Phosphatidate cytidylyltransferase 2 (Cds2, Q6NSU1); CDP-diacylglycerol--glycerol-3-phosphate 3-phosphatidyltransferase, mitochondrial (Pgs1, Q8BHF7); CDP-diacylglycerol--glycerol-3-phosphate 3-phosphatidyltransferase, mitochondrial (Pgs1, Q8R4R7); Phosphatidylglycerophosphatase and protein-tyrosine phosphatase 1 (Ptpmt1, Q66GT5); Phosphatidylglycerophosphatase and protein-tyrosine phosphatase 1 (Ptpmt1, Q9D622); Glycerol-3-phosphate acyltransferase; Cardiolipin synthase

## Genes in the diagram
Gpam, Crls1

## Metabolites
CDP-DG(18:1(9Z)/20:5(5Z,8Z,11Z,14Z,17Z)); CDP-DG(18:2(9Z,12Z)/22:5(7Z,10Z,13Z,16Z,19Z)); Coenzyme A; Cytidine monophosphate; Cytidine triphosphate; Dihydroxyacetone phosphate; Eicosapentaenoyl-CoA; Glycerol 3-phosphate; Hydrogen Ion; LysoPA(18:1(9Z)/0:0); NAD; NADH; Oleoyl-CoA; PA(18:1(9Z)/20:5(5Z,8Z,11Z,14Z,17Z)); PG(16:0/16:0); PGP(18:1(9Z)/20:5(5Z,8Z,11Z,14Z,17Z)); Phosphate; Pyrophosphate; Water